203.100 (emmamglass/ProbioticsAndWomensHealth): Histidine metabolism
Organism: Campylobacter rectus
12 reactions and 12 genes.
The model file names no subsystems; reactions are grouped by the subsystem or pathway that their identifiers have in BiGG, VMH, KEGG or MetaCyc, so a group may be only a fragment of its pathway.
Identifiers like crx:CRECT_2215 are KEGG genes, often of other species, which seem to stand in for this genome's matching genes.

reaction | equation | compartment | EC | gene rule | PMID
Imidazole acetaldehyde:NAD+ oxidoreductase | Imidazole acetaldehyde + H2O + NAD <=> 4-Imidazoleacetate + NADH + 2 H+ | cytosol | 1.2.1.3 | crx:CRECT_2215 | -
Phosphoribosyladenosine Triphosphate:Pyrophosphate Phosphoribosyltransferase | ATP + PRPP => PPi + H+ + Phosphoribosyl-ATP | cytosol | 2.4.2.17 | crx:CRECT_0442 | -
Phosphoribosyl-Atp Pyrophosphatase | Phosphoribosyl-ATP + H2O => Phosphoribosyl-AMP + PPi + 2 H+ | cytosol | 3.6.1.31 | crx:CRECT_2198 | -
1-(5-phospho-D-ribosyl)-AMP 1,6-hydrolase | H2O + Phosphoribosyl-AMP <=> phosphoribosylformiminoaicar-phosphate | cytosol | 3.5.4.19 | crx:CRECT_2198 | -
1-(5-Phosphoribosyl)-5-[(5-Phosphoribosylamino)Methylideneamino]Imidazole-4-Carboxamide Ketol-Isomerase | phosphoribosylformiminoaicar-phosphate <=> phosphoribulosylformimino-AICAR-phosphate | cytosol | 5.3.1.16 | crx:CRECT_1668 | -
GLUTAMIDOTRANS-RXN | phosphoribulosylformimino-AICAR-phosphate + L-Glutamine => D-erythro-imidazol-glycerol-phosphate + AICAR + L-Glutamate + H+ | cytosol | 2.4.2.-, 4.1.3.-, 4.3.2.10 | crx:CRECT_1669 or crx:CRECT_0022 | -
5-Amino-2-oxopentanoate:2-oxoglutarate aminotransferase | imidazole acetol-phosphate + L-Glutamate <=> 2-Oxoglutarate + L-histidinol-phosphate | cytosol | 2.6.1.9 | crx:CRECT_2083 | -
HISTIDPHOS-RXN | L-histidinol-phosphate + H2O => Phosphate + L-Histidinol | cytosol | 3.1.3.15 | crx:CRECT_1514 | -
Histidinol dehydrogenase | L-Histidinol + NAD <=> NADH + H+ + L-Histidinal | cytosol | 1.1.1.23 | crx:CRECT_0942 or tpi:TREPR_3204 | -
Histidinal dehydrogenase | L-Histidinal + H2O + NAD <=> L-Histidine + NADH + 2 H+ | cytosol | 1.1.1.23 | crx:CRECT_0942 or tpi:TREPR_3204 | -
L-Histidine Ammonia-Lyase (Urocanate-Forming) | L-Histidine => Urocanate + NH3 | cytosol | 4.3.1.3 | crx:CRECT_0386 | -
D-erythro-1-(Imidazol-4-yl)glycerol 3-phosphate hydro-lyase | D-erythro-imidazol-glycerol-phosphate => H2O + imidazole acetol-phosphate | cytosol | 4.2.1.19 | crx:CRECT_1584 | -

Genes: crx:CRECT_2215, crx:CRECT_0942, tpi:TREPR_3204, crx:CRECT_1669, crx:CRECT_0022, crx:CRECT_1514, crx:CRECT_2083, crx:CRECT_0386, crx:CRECT_1584, crx:CRECT_1668, crx:CRECT_2198, crx:CRECT_0442